One subsystem of AGORA2 Streptococcus dysgalactiae subsp equisimilis RE378, a genome-scale metabolic model of Streptococcus dysgalactiae subsp equisimilis RE378, version 2.01: 6 reactions and 10 genes.

- 4 Fe2+ + 4 proton + O2 → 4 Fe3+ + 2 Water in the cytosol. Ferroxidase (EC 1.16.3.1), encoded by GGS_RS07315.
- ATP + GTP → AMP + Guanosine 3-diphosphate 5-triphosphate + proton in the cytosol. GTP diphosphokinase (EC 2.7.6.5), encoded by GGS_RS01115 or (WP_015016602.1 or GGS_RS04510 or yjbM).
- Water + NMN → hydrogenphosphate + N-Ribosylnicotinamide in the cytosol. 5-Nucleotidase (dTMP) (EC 3.1.3.35, 3.1.3.5, 3.1.3.89), encoded by GGS_RS04160.
- ATP + Riboflavin → ADP + FMN + proton in the cytosol. Riboflavin Kinase (EC 2.7.1.26), encoded by 617121.3.1089_17_19.peg.
- ATP + FMN + proton → Flavin adenine dinucleotide oxidized + Diphosphate in the cytosol. FMN Adenylyltransferase (EC 2.7.7.2), encoded by 617121.3.1089_17_19.peg.
- FMN + proton + Nicotinamide adenine dinucleotide - reduced → Reduced FMN + Nicotinamide adenine dinucleotide in the cytosol. FMN reductase (EC 1.5.1.29), encoded by WP_042357954.1 or I6H74_RS00330 or I6H74_RS07995.

Genes: GGS_RS07315, 617121.3.1089_17_19.peg, WP_042357954.1, I6H74_RS00330, I6H74_RS07995, GGS_RS01115, WP_015016602.1, GGS_RS04510, yjbM, GGS_RS04160

Subsystem: Vitamin B2 metabolism